A KEGG organism pathway
Organism: Capnocytophaga sp. oral taxon 902 (Prokaryotes > Bacteria > Bacteroidota > Capnocytophaga)
Genes are placed on KEGG's reference pathway by orthology. The organism may not use every step.

Reactions
  1-Acyl-sn-glycerol 3-phosphate => Phosphatidate. Phosphatidate + CoA <=> 1-Acyl-sn-glycerol 3-phosphate + Acyl-CoA (R02241, EC 2.3.1.51). Catalysed by 1-acyl-sn-glycerol-3-phosphate acyltransferase: HW278_03265.
  1,2-Diacyl-sn-glycerol => Phosphatidate. ATP + 1,2-Diacyl-sn-glycerol <=> ADP + Phosphatidate (R02240, EC 2.7.1.107). Catalysed by diacylglycerol kinase (ATP): HW278_00190.

Name of this pathway: Glycerolipid metabolism - Capnocytophaga sp. oral taxon 902
KEGG pathway capo00561
Class: Metabolism > Lipid metabolism
